Path2Models BMID000000140372: Tropane, piperidine and pyridine alkaloid biosynthesis
Organism: Cryptococcus neoformans var. neoformans serotype D (strain JEC21 / ATCC MYA-565)
4 reactions and 5 genes.
The model assigns no subsystems; reactions are grouped by the KEGG pathway of their KEGG reaction, so a group may be only a fragment of its pathway. Arrows are two-way because the pipeline did not curate directions.

1. L-Phenylalanine:2-oxoglutarate aminotransferase, EC 2.6.1.1, 2.6.1.24, 2.6.1.42, 2.6.1.5, 2.6.1.57, 2.6.1.58, 2.6.1.60, 2.6.1.7, 2.6.1.9
   2-oxoglutarate + L-phenylalanine <=> keto-phenylpyruvate + L-glutamate  (intracellular)
   Genes: CNF04620 or CNB03030 or CNM00360 or CNM00950

2. L-phenylalanine:pyruvate aminotransferase, EC 2.6.1.58
   pyruvate + L-phenylalanine <=> keto-phenylpyruvate + L-alanine zwitterion  (intracellular)
   Genes: CNB03030 or CNF04620 or CNM00360 or CNM00950

3. primary-amine oxidase, EC 1.4.3.21, 1.4.3.6
   H(+) + NH4(+) + 1-methylpyrrolinium + hydrogen peroxide <=> H(+) + N-methylputrescinium(2+) + dioxygen  (intracellular)
   Genes: CNG01110

4. primary-amine oxidase, EC 1.4.3.21
   H(+) + H2O + dioxygen + cadaverine <=> H(+) + NH4(+) + hydrogen peroxide + 5-aminopentanal  (intracellular)
   Genes: CNG01110